AGORA2 Lactobacillus paracasei subsp paracasei Lpp230: genome-scale metabolic model of Lactobacillus paracasei subsp paracasei Lpp230 (version 2.01)
AGORA2 reconstructs the metabolism of human-associated microbes: drafts from KBase/ModelSEED refined with the DEMETER pipeline (Heinken et al. 2023, PMID 36658342).

The model has 1410 reactions, 1371 metabolites and 1069 genes. Metabolites by compartment: cytoplasm 1213, extracellular 158.
Reactions are grouped by the subsystem they have in other AGORA2 strains.

Subsystems (reactions, genes):
- Exchange/demand reaction: 172, 115
- Transport, extracellular: 165, 176
- Glycerophospholipid metabolism: 131, 52
- Fatty acid synthesis: 103, 10
- Nucleotide interconversion: 65, 52
- Cell wall biosynthesis: 51, 42
- Glycolysis/gluconeogenesis: 34, 64
- Xenobiotics metabolism: 30, 26
- Pyruvate metabolism: 24, 40
- Starch and sucrose metabolism: 20, 27
- Pentose phosphate pathway: 20, 44
- Ubiquinone and other terpenoid-quinone biosynthesis: 19, 5
- Methionine and cysteine metabolism: 19, 30
- Folate metabolism: 19, 18
- Fructose and mannose metabolism: 19, 42
- Valine, leucine, and isoleucine metabolism: 18, 10
- Peptide metabolism: 18, 3
- Purine catabolism: 16, 16
- Pentose and glucuronate interconversions: 15, 21
- Glycine, serine, alanine, and threonine metabolism: 15, 18
- Vitamin B12 metabolism: 14, 5
- Aminosugar metabolism: 14, 21
- Flavonoid, isoflavonoid, and polyphenol metabolism: 14, 17
- Glyoxylate and dicarboxylate metabolism: 14, 13
- Thiamine metabolism: 13, 19
- Histidine metabolism: 13, 17
- Arginine and proline metabolism: 12, 17
- Miscellaneous: 12, 19
- Inositol phosphate metabolism: 11, 11
- Tryptophan metabolism: 11, 10
- Purine synthesis: 11, 14
- Respiration: 11, 21
- Phenylalanine metabolism: 11, 11
- Galactose metabolism: 11, 16
- NAD metabolism: 11, 12
- Propanoate metabolism: 10, 20
- Vitamin B6 metabolism: 10, 13
- Alanine and aspartate metabolism: 10, 13
- Beta-alanine metabolism: 9, 15
- Lysine metabolism: 9, 12
- CoA synthesis: 9, 9
- Terpenoid backbone biosynthesis: 9, 7
- Plant polysaccharide degradation: 8, 21
- Glutathione metabolism: 8, 9
- Pyrimidine synthesis: 8, 16
- Pyrimidine catabolism: 7, 9
- Citric acid cycle: 7, 11
- Glutamate metabolism: 7, 9
- Sulfur metabolism: 6, 11
- Sphingolipid metabolism: 6, 7
- Urea cycle: 6, 5
- Squalene and cholesterol synthesis: 6, 10
- Heme synthesis: 6, 1
- Tyrosine metabolism: 5, 16
- Fatty acid oxidation: 5, 7
- N-glycan degradation: 5, 6
- O-glycan degradation: 5, 5
- Benzoate degradation: 4, 7
- Aminobenzoate degradation: 4, 2
- Nucleotide salvage pathway: 4, 6
- Ascorbate and aldarate metabolism: 4, 4
- Nucleotide sugar metabolism: 4, 8
- Tetrahydrobiopterin metabolism: 4, 2
- Cholesterol metabolism: 4, 5
- Vitamin B2 metabolism: 4, 3
- Vitamin A metabolism: 4, 7
- Biotin metabolism: 3, 9
- Bile acid metabolism: 3, 5
- Lipopolysaccharide biosynthesis: 3, 4
- Selenoamino acid metabolism: 3, 5
- Others: 3, 5
- Cyanoamino acid metabolism: 2, 3
- Reactions with no subsystem: 2, 0
- Tropane, piperidine and pyridine alkaloid biosynthesis: 2, 2
- Atrazine degradation: 2, 2
- C5-branched dibasic acid metabolism: 2, 3
- Vitamin C metabolism: 2, 1
- tRNA Charging: 2, 1
- Bile acid synthesis: 2, 4
- Histone phosphorylation: 2, 6
- Limonene and pinene degradation: 2, 2
- Unassigned: 2, 7
- ROS detoxification: 2, 4
- Methane metabolism: 1, 2
- Caffeine metabolism: 1, 1
- Toluene degradation: 1, 1
- Drug metabolism: 1, 1
- Geraniol degradation: 1, 2
- Xylene degradation: 1, 1
- Glycosphingolipid metabolism: 1, 1
- Arachidonic acid metabolism: 1, 1
- Biosynthesis of siderophore group nonribosomal peptides: 1, 2
- Primary amine metabolism: 1, 2
- Chloroalkane and chloroalkene degradation: 1, 1
- Oxidative phosphorylation: 1, 4
- Lipoate metabolism: 1, 1
- Carbon fixation in photosynthetic organisms: 1, 2
- Butanoate metabolism: 1, 1
- Steroid metabolism: 1, 2
- Taurine and hypotaurine metabolism: 1, 2
- CoA catabolism: 1, 1